Pathway: Galactose metabolism - Aurantimicrobium sp. INA4
KEGG pathway aut00052
Organism: Aurantimicrobium sp. INA4 (Prokaryotes > Bacteria > Actinomycetota > Aurantimicrobium)
Genes are placed on KEGG's reference pathway by orthology. The organism may not use every step.
Only part of this genome's gene assignments is listed here.
Class: Metabolism > Carbohydrate metabolism

## Reactions
- D-Galactose <=> alpha-D-Galactose (R10619, EC 5.1.3.3). Catalysed by aldose 1-epimerase: galM (AINA4_13260).
- Sucrose => D-Glucose + D-Fructose. Sucrose + H2O <=> D-Fructose + D-Glucose (R00801, EC 3.2.1.10, 3.2.1.20). Catalysed by oligo-1,6-glucosidase: malL (AINA4_14090); alpha-glucosidase: AINA4_13780.
- D-Glucose 1-phosphate <=> alpha-D-Glucose 6-phosphate (R00959, EC 5.4.2.2). Catalysed by phosphoglucomutase: pgm (AINA4_00830).
